Pyrimidine metabolism - Acinetobacter baumannii BJAB0868
KEGG pathway abaj00240
Organism: Acinetobacter baumannii BJAB0868 (Prokaryotes > Bacteria > other Gammaproteobacteria > Acinetobacter)
Projected from a reference pathway through KEGG orthologs, so not all of it need apply to this organism.
Only part of this genome's gene assignments is listed here.
Class: Metabolism > Nucleotide metabolism

Pyrimidine deoxyribonucleotide biosynthesis, UDP => dTTP (module M00938, complete in this genome)
1) UDP => dUDP. dUDP + Thioredoxin disulfide + H2O <=> Thioredoxin + UDP (R02018, EC 1.17.4.1). Catalysed by ribonucleoside-diphosphate reductase alpha chain: BJAB0868_00762; ribonucleoside-diphosphate reductase beta chain: BJAB0868_00760.
2) dUDP <=> dUTP. ATP + dUDP <=> ADP + dUTP (R02331, EC 2.7.4.6). Catalysed by nucleoside-diphosphate kinase: BJAB0868_00556.
3) dUTP => dUMP. dUTP + H2O <=> dUMP + Diphosphate (R02100, EC 3.6.1.23). Catalysed by dUTP diphosphatase: BJAB0868_00896.
4) dUMP => dTMP. dUMP + 5,10-Methylenetetrahydrofolate <=> Dihydrofolate + dTMP (R02101, EC 2.1.1.45). Catalysed by thymidylate synthase: BJAB0868_00517.
5) dTMP => dTDP. ATP + dTMP <=> ADP + dTDP (R02094, EC 2.7.4.9). Catalysed by dTMP kinase: BJAB0868_02773.
6) dTDP <=> dTTP. ATP + dTDP <=> ADP + dTTP (R02093, EC 2.7.4.6). Catalysed by nucleoside-diphosphate kinase: BJAB0868_00556.

Pyrimidine ribonucleotide biosynthesis, UMP => UDP/UTP,CDP/CTP (module M00052, complete in this genome)
1) UMP <=> UDP. ATP + UMP <=> ADP + UDP (R00158, EC 2.7.4.22). Catalysed by uridylate kinase: BJAB0868_02234.
2) UDP <=> UTP. ATP + UDP <=> ADP + UTP (R00156, EC 2.7.4.6). Catalysed by nucleoside-diphosphate kinase: BJAB0868_00556.
3) UTP => CTP. ATP + UTP + Ammonia <=> ADP + Orthophosphate + CTP (R00571, EC 6.3.4.2). Catalysed by CTP synthase: BJAB0868_02147. Alternatively: ATP + UTP + L-Glutamine + H2O <=> ADP + Orthophosphate + CTP + L-Glutamate (R00573, EC 6.3.4.2). Catalysed by CTP synthase: BJAB0868_02147.
4) CTP <=> CDP. ATP + CDP <=> ADP + CTP (R00570, EC 2.7.4.6). Catalysed by nucleoside-diphosphate kinase: BJAB0868_00556.

Deoxyribonucleotide biosynthesis, ADP/GDP/CDP/UDP => dATP/dGTP/dCTP/dUTP (module M00053, complete in this genome)
1) ADP => dADP. dADP + Thioredoxin disulfide + H2O <=> Thioredoxin + ADP (R02017, EC 1.17.4.1). Catalysed by ribonucleoside-diphosphate reductase alpha chain: BJAB0868_00762; ribonucleoside-diphosphate reductase beta chain: BJAB0868_00760.
2) dADP => dATP. ATP + dADP <=> ADP + dATP (R01137, EC 2.7.4.6). Catalysed by nucleoside-diphosphate kinase: BJAB0868_00556.
3) New starting compound: GDP => dGDP. dGDP + Thioredoxin disulfide + H2O <=> GDP + Thioredoxin (R02019, EC 1.17.4.1). Catalysed by ribonucleoside-diphosphate reductase alpha chain: BJAB0868_00762; ribonucleoside-diphosphate reductase beta chain: BJAB0868_00760.
4) dGDP => dGTP. ATP + dGDP <=> ADP + dGTP (R01857, EC 2.7.4.6). Catalysed by nucleoside-diphosphate kinase: BJAB0868_00556.
5) New starting compound: CDP => dCDP. dCDP + Thioredoxin disulfide + H2O <=> Thioredoxin + CDP (R02024, EC 1.17.4.1). Catalysed by ribonucleoside-diphosphate reductase alpha chain: BJAB0868_00762; ribonucleoside-diphosphate reductase beta chain: BJAB0868_00760.
6) dCDP <=> dCTP. ATP + dCDP <=> ADP + dCTP (R02326, EC 2.7.4.6). Catalysed by nucleoside-diphosphate kinase: BJAB0868_00556.
7) New starting compound: UDP => dUDP. Reaction R02018 (BJAB0868_00762, BJAB0868_00760), as in step 1 of module M00938.
8) dUDP <=> dUTP. Reaction R02331 (BJAB0868_00556), as in step 2 of module M00938.

De novo pyrimidine biosynthesis, glutamine (+ PRPP) => UMP (module M00051, partly present)
1) L-Glutamine => Carbamoyl phosphate. 2 ATP + L-Glutamine + HCO3- + H2O <=> 2 ADP + Orthophosphate + L-Glutamate + Carbamoyl phosphate (R00575, EC 6.3.5.5). Catalysed by carbamoyl-phosphate synthase large subunit: BJAB0868_02905; carbamoyl-phosphate synthase small subunit: BJAB0868_02904.
2) Carbamoyl phosphate => N-Carbamoyl-L-aspartate. Carbamoyl phosphate + L-Aspartate <=> Orthophosphate + N-Carbamoyl-L-aspartate (R01397, EC 2.1.3.2). Catalysed by aspartate carbamoyltransferase catalytic subunit: BJAB0868_01288.
3) N-Carbamoyl-L-aspartate <=> (S)-Dihydroorotate. (S)-Dihydroorotate + H2O <=> N-Carbamoyl-L-aspartate (R01993, EC 3.5.2.3). Catalysed by dihydroorotase: BJAB0868_01231, BJAB0868_01289.
4) (S)-Dihydroorotate <=> Orotate. (S)-Dihydroorotate + Quinone <=> Orotate + Hydroquinone (R01868, EC 1.3.5.2). Catalysed by dihydroorotate dehydrogenase: BJAB0868_02493.
5) Orotate + 5-Phospho-alpha-D-ribose 1-diphosphate <=> Orotidine 5'-phosphate. Orotidine 5'-phosphate + Diphosphate <=> Orotate + 5-Phospho-alpha-D-ribose 1-diphosphate (R01870, EC 2.4.2.10). Catalysed by orotate phosphoribosyltransferase: BJAB0868_03587.
6) Orotidine 5'-phosphate => UMP. Orotidine 5'-phosphate <=> UMP + CO2 (R00965, EC 4.1.1.23). Catalysed by orotidine-5'-phosphate decarboxylase: BJAB0868_01745.

Further reactions
3-Oxopropanoate => 3-Hydroxypropanoate. 3-Hydroxypropanoate + NADP+ <=> 3-Oxopropanoate + NADPH + H+ (R09289, EC 1.1.1.-). Catalysed by 3-hydroxy acid dehydrogenase / malonic semialdehyde reductase: BJAB0868_02759.
Uracil => UMP. UMP + Diphosphate <=> Uracil + 5-Phospho-alpha-D-ribose 1-diphosphate (R00966, EC 2.4.2.9). Catalysed by uracil phosphoribosyltransferase: BJAB0868_00780.
UMP => Uridine. UMP + H2O <=> Uridine + Orthophosphate (R00963, EC 3.1.3.5). Catalysed by 5'-nucleotidase: BJAB0868_01920; 5'/3'-nucleotidase: BJAB0868_02678.
Uridine <=> Uracil. Uridine + Orthophosphate <=> Uracil + alpha-D-Ribose 1-phosphate (R01876, EC 2.4.2.2). Catalysed by purine/pyrimidine-nucleoside phosphorylase: BJAB0868_00386.
dUMP => dUDP. ATP + dUMP <=> ADP + dUDP (R02098, EC 2.7.4.9). Catalysed by dTMP kinase: BJAB0868_02773.
dUMP => Deoxyuridine. dUMP + H2O <=> Deoxyuridine + Orthophosphate (R02102, EC 3.1.3.5). Catalysed by 5'-nucleotidase: BJAB0868_01920; 5'/3'-nucleotidase: BJAB0868_02678.
dTMP => Thymidine. dTMP + H2O <=> Thymidine + Orthophosphate (R01569, EC 3.1.3.5). Catalysed by 5'-nucleotidase: BJAB0868_01920; 5'/3'-nucleotidase: BJAB0868_02678.
Thymidine <=> Thymine + 2-Deoxy-D-ribose 1-phosphate. Thymidine + Orthophosphate <=> Thymine + 2-Deoxy-D-ribose 1-phosphate (R01570, EC 2.4.2.2). Catalysed by purine/pyrimidine-nucleoside phosphorylase: BJAB0868_00386.
dTTP => dTMP. dTTP + H2O <=> dTMP + Diphosphate (R11323, EC 3.6.1.9). Catalysed by nucleoside triphosphate diphosphatase: BJAB0868_00636.
UTP => UMP. UTP + H2O <=> UMP + Diphosphate (R00662, EC 3.6.1.9). Catalysed by nucleoside triphosphate diphosphatase: BJAB0868_00636.
CTP => CMP. CTP + H2O <=> CMP + Diphosphate (R00515, EC 3.6.1.9). Catalysed by nucleoside triphosphate diphosphatase: BJAB0868_00636.
Cytosine <=> Cytidine. Cytidine + Orthophosphate <=> Cytosine + alpha-D-Ribose 1-phosphate (R02296, EC 2.4.2.2). Catalysed by purine/pyrimidine-nucleoside phosphorylase: BJAB0868_00386.
CMP => Cytidine. CMP + H2O <=> Cytidine + Orthophosphate (R00511, EC 3.1.3.5). Catalysed by 5'-nucleotidase: BJAB0868_01920; 5'/3'-nucleotidase: BJAB0868_02678.
CMP <=> CDP. ATP + CMP <=> ADP + CDP (R00512, EC 2.7.4.25). Catalysed by CMP/dCMP kinase: BJAB0868_01741.
dCMP => Deoxycytidine. dCMP + H2O <=> Deoxycytidine + Orthophosphate (R01664, EC 3.1.3.5). Catalysed by 5'-nucleotidase: BJAB0868_01920; 5'/3'-nucleotidase: BJAB0868_02678.
dCMP <=> dCDP. ATP + dCMP <=> ADP + dCDP (R01665, EC 2.7.4.25). Catalysed by CMP/dCMP kinase: BJAB0868_01741.
2'-Deoxy-5-hydroxymethylcytidine-5'-diphosphate => 2'-Deoxy-5-hydroxymethylcytidine-5'-triphosphate. 2'-Deoxy-5-hydroxymethylcytidine-5'-diphosphate + ATP <=> 2'-Deoxy-5-hydroxymethylcytidine-5'-triphosphate + ADP (R00139, EC 2.7.4.6). Catalysed by nucleoside-diphosphate kinase: BJAB0868_00556.
dCTP => dUTP. dCTP + H2O <=> dUTP + Ammonia (R02325, EC 3.5.4.13). Catalysed by dCTP deaminase: BJAB0868_00801.
3'-UMP => Uridine. 3'-UMP + H2O <=> Uridine + Orthophosphate (R01877, EC 3.1.3.6). Catalysed by 5'/3'-nucleotidase: BJAB0868_02678.
3'-CMP => Cytidine. 3'-CMP + H2O <=> Cytidine + Orthophosphate (R02370, EC 3.1.3.6). Catalysed by 5'/3'-nucleotidase: BJAB0868_02678.

Modules complete in this genome
Pyrimidine ribonucleotide biosynthesis, UMP => UDP/UTP,CDP/CTP (M00052)
Deoxyribonucleotide biosynthesis, ADP/GDP/CDP/UDP => dATP/dGTP/dCTP/dUTP (M00053)
Pyrimidine deoxyribonucleotide biosynthesis, UDP => dTTP (M00938)
